One subsystem of Lreu_ra_me (Lactobacillus_reuteri_MM41A_GEM), a genome-scale metabolic model of Limosilactobacillus reuteri: 4 reactions and 5 genes.

1. glucokinase;alpha-D-glucopyranose 6-kinase;ATP:D-glucose 6-phosphotransferase;hexokinase
   ATP + D-Glucose -> ADP + D-glucose-6-phosphate + H+  (unknownCompartment1)
   Genes: MBLCLPDI_01341 or MBLCLPDI_01836

2. phosphohexose isomerase;phosphoglucose isomerase;glucose-6-phosphate isomerase;Glucose-6-phosphate isomerase;glucose 6-phosphate isomerase
   D-glucose-6-phosphate <-> beta-D-fructofuranose 6-phosphate  (unknownCompartment1)
   Genes: MBLCLPDI_00462

3. fructose-bisphosphate aldolase;fructose-1,6-bisphosphate aldolase;D-fructose-1,6-bisphosphate D-glyceraldehyde-3-phosphate-lyase (glycerone-phosphate-forming);fructose bisphosphate aldolase;D-fructose 1,6-bisphosphate aldolase
   beta-D-fructose 1,6-bisphosphate <-> glycerone phosphate + D-glyceraldehyde 3-phosphate  (unknownCompartment1)
   Genes: MBLCLPDI_00256

4. transport of D-glucose
   ->
   Genes: MBLCLPDI_00529

Genes: MBLCLPDI_01341, MBLCLPDI_01836, MBLCLPDI_00256, MBLCLPDI_00529, MBLCLPDI_00462

Subsystem: 1,3-propanediol biosynthesis (engineered)